Synthesis and degradation of ketone bodies in Acidothermus cellulolyticus (strain ATCC 43068 / 11B)
Subsystem of Path2Models BMID000000141037, a genome-scale metabolic model of Acidothermus cellulolyticus (strain ATCC 43068 / 11B). It holds 3 reactions and 5 genes.
The model assigns no subsystems; reactions are grouped by the KEGG pathway of their KEGG reaction, so a group may be only a fragment of its pathway. Arrows are two-way because the pipeline did not curate directions.

1. Acetyl-CoA:acetyl-CoA C-acetyltransferase (MNXR341_i), EC 2.3.1.16, 2.3.1.9
   CoA + acetoacetyl-CoA(4-) <-> 2 acetyl-CoA(4-)  (intracellular)
   Genes: Acel_0626 or Acel_0672

2. (S)-3-hydroxy-3-methylglutaryl-CoA acetoacetate-lyase (acetyl-CoA-forming) (MNXR2984_i), EC 4.1.3.4
   acetoacetate + acetyl-CoA(4-) <-> (3S)-3-hydroxy-3-methylglutaryl-CoA(5-)  (intracellular)
   Genes: Acel_0401 or MetaCyc_GIXW_413_MONOMER

3. Acetoacetate carboxy-lyase (acetone-forming) (MNXR472_i), EC 4.1.1.4
   H(+) + acetoacetate <-> CO(2) + acetone  (intracellular)
   Genes: MetaCyc_GIXW_1122_MONOMER

Genes: Acel_0626, Acel_0672, Acel_0401, MetaCyc_GIXW_413_MONOMER, MetaCyc_GIXW_1122_MONOMER